Male whole body metabolic reconstruction, Harvetta. (Digital-Metabolic-Twin-Centre/gpuGEM): Transport, extracellular (part 23 of 94)
Organism: Homo sapiens
17797 reactions and 281 genes.

- 4 Sodium [cytosol] + Potassium [extracellular space] + Calcium [extracellular space] ⇌ 4 Sodium [extracellular space] + Potassium [cytosol] + Calcium [cytosol]. Na+/Ca2+-K+ Antiport, encoded by SLC24A4 or SLC24A3 or SLC24A1 or SLC24A4 or SLC24A2 or SLC24A4. MetaNetX MNXR101920.
- Potassium [cytosol] → Potassium [bpG]. Transport of Potassium (Gall), encoded by (KCNJ8 and ABCC8) or (KCNJ8 and ABCC9) or (KCNJ11 and ABCC8) or (KCNJ11 and ABCC9).
- L-Phenylalanine [extracellular space] + L-Proline [cytosol] ⇌ L-Phenylalanine [cytosol] + L-Proline [extracellular space]. Amino Acid-Polyamine-Organocation (Apc) Tcdb:2.A.3.8.1, encoded by SLC7A5. MetaNetX MNXR105571.
- L-Cysteine [cytosol] + L-Phenylalanine [extracellular space] ⇌ L-Phenylalanine [cytosol] + L-Cysteine [extracellular space]. Amino Acid-Polyamine-Organocation (Apc) Tcdb:2.A.3.8.1, encoded by SLC7A5.
- L-Cysteine [extracellular space] ⇌ L-Cysteine [cytosol]. Transport of L-Cysteine via Diffusion, encoded by SLC43A2. MetaNetX MNXR97029.
- L-Cysteine [cytosol] + L-Tyrosine [extracellular space] ⇌ L-Tyrosine [cytosol] + L-Cysteine [extracellular space]. Amino Acid-Polyamine-Organocation (Apc) Tcdb:2.A.3.8.1, encoded by SLC7A5. MetaNetX MNXR105573.
- L-Glutamine [extracellular space] + L-Tyrosine [cytosol] ⇌ L-Glutamine [cytosol] + L-Tyrosine [extracellular space]. Amino Acid-Polyamine-Organocation (Apc) Tcdb:2.A.3.8.1, encoded by SLC7A5. MetaNetX MNXR105532.
- L-Glutamine [extracellular space] ⇌ L-Glutamine [cytosol]. Major Facilitator (Mfs) Tcdb:2.A.1.44.1, encoded by SLC43A1. MetaNetX MNXR2708.
- L-Glutamine [cytosol] + Sodium [bpG] + L-Threonine [bpG] → Sodium [cytosol] + L-Threonine [cytosol] + L-Glutamine [bpG]. L-Threonine/L-Glutamine Na-Dependent Exchange (Thr-L In) (Gall), encoded by SLC1A5.
- L-Threonine [cytosol] + Sodium [bpG] + L-Glutamine [bpG] → Sodium [cytosol] + L-Glutamine [cytosol] + L-Threonine [bpG]. L-Threonine/L-Glutamine Na-Dependent Exchange (Gln-L In) (Gall), encoded by SLC1A5.
- L-Glutamine [cytosol] + Sodium [bpG] + L-Serine [bpG] → Sodium [cytosol] + L-Serine [cytosol] + L-Glutamine [bpG]. L-Serine/L-Glutamine Na-Dependent Exchange (Ser-L In) (Gall), encoded by SLC1A5.
- L-Glutamine [cytosol] → L-Glutamine [bdG]. Major Facilitator (Mfs) Tcdb:2.A.1.44.1 (Gall), encoded by SLC43A1.
- L-Threonine [extracellular space] ⇌ L-Threonine [cytosol]. Major Facilitator (Mfs) Tcdb:2.A.1.44.1, encoded by SLC43A1. MetaNetX MNXR104852.
- L-Threonine [cytosol] → L-Threonine [bdG]. Major Facilitator (Mfs) Tcdb:2.A.1.44.1 (Gall), encoded by SLC43A1.
- L-Tyrosine [extracellular space] ⇌ L-Tyrosine [cytosol]. L-Tyrosine Transport, encoded by SLC16A10. MetaNetX MNXR105002.
- L-Tyrosine [bpG] ⇌ L-Tyrosine [cytosol]. L-Tyrosine TransportL-Tyrosine Transport in via Sodium Symport (Gall), encoded by SLC16A10.
- L-Tyrosine [cytosol] → L-Tyrosine [bdG]. L-Tyrosine TransportL-Tyrosine Transport in via Sodium Symport (Gall), encoded by SLC16A10.
- L-Cysteine [cytosol] → L-Cysteine [bdG]. Transport of L-Cysteine  via Diffusion (Gall), encoded by SLC43A2.
- L-Phenylalanine [extracellular space] ⇌ L-Phenylalanine [cytosol]. Transport of L-Phenylalanine via Diffusion, encoded by SLC16A10 or SLC43A2 or SLC43A1. MetaNetX MNXR102637.
- L-Phenylalanine [cytosol] → L-Phenylalanine [bdG]. Transport of L-Phenylalanine  via Diffusion (Gall), encoded by SLC16A10 or SLC43A2 or SLC43A1.
- Sodium [extracellular space] + L-Proline [extracellular space] → Sodium [cytosol] + L-Proline [cytosol]. Na+/Proline-L Symporter, encoded by SLC38A4 or SLC38A1 or SLC38A2 or (SLC6A19 and CLTRN) or (SLC6A19 and ACE2). MetaNetX MNXR103197.
- 2 Sodium [extracellular space] + L-Proline [extracellular space] ⇌ 2 Sodium [cytosol] + L-Proline [cytosol]. Proline Transport (Sodium Symport) (2:1), encoded by SLC6A7.
- L-Proline [extracellular space] ⇌ L-Proline [cytosol]. Transport of Proline via Pat4, encoded by SLC36A4. MetaNetX MNXR4457.
- L-Proline [bpG] ⇌ L-Proline [cytosol]. Transport of Proline via Pat4 (Gall), encoded by SLC36A4.
- L-Proline [cytosol] → L-Proline [bdG]. Transport of Proline via Pat4 (Gall), encoded by SLC36A4.
- 2 Sodium [extracellular space] + Chloride ion [extracellular space] + L-Proline [extracellular space] → 2 Sodium [cytosol] + Chloride ion [cytosol] + L-Proline [cytosol]. Transport of L-Proline by the Apical Imino Amino Acid Transporters, encoded by SLC6A20 and CLTRN. MetaNetX MNXR103192.
- Adenosine [extracellular space] ⇌ Adenosine [cytosol]. Adenosine Faciliated Transport in Cytosol, encoded by SLC29A2 or SLC29A1. MetaNetX MNXR95460.
- Sodium [extracellular space] + Ascorbic acid [extracellular space] ⇌ Sodium [cytosol] + Ascorbic acid [cytosol]. L-Ascorbate Transport via Proton Symport, encoded by SLC23A2 or SLC23A1 or SLC23A2 or SLC23A1. MetaNetX MNXR96049.
- Ascorbic acid [bpG] ⇌ Ascorbic acid [cytosol]. L-Ascorbate Transport via Facilitated DiffusionL-Ascorbate Transport via Proton Symport (Gall), no gene assigned.
- Ascorbic acid [bdG] ⇌ Ascorbic acid [cytosol]. L-Ascorbate Transport via Facilitated DiffusionL-Ascorbate Transport via Proton Symport (Gall), no gene assigned.
- 2 Sodium [extracellular space] + Citric acid [extracellular space] ⇌ 2 Sodium [cytosol] + Citric acid [cytosol]. Citrate Transport via Sodium Symport, encoded by SLC13A2. MetaNetX MNXR96749.
- 4 Sodium [extracellular space] + Citric acid [extracellular space] ⇌ 4 Sodium [cytosol] + Citric acid [cytosol]. Citrate Transport via Sodium Symport, encoded by SLC13A5. MetaNetX MNXR96751.
- 2 Sodium [extracellular space] + Creatine [extracellular space] ⇌ 2 Sodium [cytosol] + Creatine [cytosol]. Creatine Transport (Sodium Symport) (2:1), encoded by SLC6A8 or SLC6A10P.
- Deoxyadenosine [extracellular space] ⇌ Deoxyadenosine [cytosol]. Deoxyadenosine Transport via Diffusion, encoded by SLC29A2. MetaNetX MNXR97081.
- Diglyceride [extracellular space] ⇌ Diglyceride [cytosol]. Diacylglycerol Transport, no gene assigned. MetaNetX MNXR97133.
- Deoxycytidine [extracellular space] ⇌ Deoxycytidine [cytosol]. Deoxycytidine Transport via Diffusion, encoded by SLC29A2. MetaNetX MNXR97208.
- 2 Sodium [extracellular space] + Dopamine [extracellular space] ⇌ 2 Sodium [cytosol] + Dopamine [cytosol]. "Transport of Dopamine via Sodium Symport (1:2), Reversible", encoded by SLC6A2 or SLC6A3.
- H2O [cytosol] + ATP [cytosol] + Dopamine [cytosol] → Hydrogen Ion [cytosol] + ADP [cytosol] + Phosphate [cytosol] + Dopamine [bdG]. Secretion of Dopamine via Secretory Vesicle (ATP Driven) (Gall), encoded by SLC18A1 or SLC18A2.
- Dopamine [bdG] ⇌ Dopamine [cytosol]. Transport of Dopamine via Uniport (Gall), encoded by SLC22A3 or SLC22A2 or SLC22A2 or SLC22A5.
- Sodium [extracellular space] + Guanosine [extracellular space] → Sodium [cytosol] + Guanosine [cytosol]. Guanosine Transport in via Sodium Symport, encoded by SLC28A2 or SLC28A3. MetaNetX MNXR100435.
- L-Isoleucine [extracellular space] ⇌ L-Isoleucine [cytosol]. Transport of L-Isoleucine via Diffusion, encoded by SLC43A1 or SLC43A2. MetaNetX MNXR100824.
- L-Isoleucine [cytosol] → L-Isoleucine [bdG]. Transport of L-Isoleucine  via Diffusion (Gall), encoded by SLC43A1 or SLC43A2.
- Alpha-Linolenic acid [extracellular space] ⇌ Alpha-Linolenic acid [cytosol]. Fatty Acid Transport via Diffusion, encoded by SLC27A5. MetaNetX MNXR101110.
- Monoacylglycerol 2 [extracellular space] ⇌ Monoacylglycerol 2 [cytosol]. Monoacylglycerol 2 Transport, no gene assigned. MetaNetX MNXR101333.
- Monoacylglycerol 2 [bpG] ⇌ Monoacylglycerol 2 [cytosol]. Monoacylglycerol 2 Transport (Gall), no gene assigned.
- D-Maltose [extracellular space] ⇌ D-Maltose [cytosol]. Maltose Transport (Uniport), encoded by SLC2A3. MetaNetX MNXR101364.
- Methanol [extracellular space] ⇌ Methanol [cytosol]. Methanol Diffusion, no gene assigned. MetaNetX MNXR101464.
- L-Methionine [extracellular space] ⇌ L-Methionine [cytosol]. L-Methionine Transport via Diffusion (Extracellular to Cytosol), encoded by SLC43A1 or SLC43A2. MetaNetX MNXR101493.
- L-Methionine [cytosol] → L-Methionine [bdG]. L-Methionine Transport via Diffusion (Extracellular to Cytosol) (Gall), encoded by SLC43A1 or SLC43A2.
- Sodium [cytosol] + Ammonia [extracellular space] ⇌ Ammonia [cytosol] + Sodium [extracellular space]. Sodium/Ammonium Proton Antiporter, encoded by SLC9A1 or SLC9A3 or SLC9A2. MetaNetX MNXR101916.
- Phosphatidylethanolamine [extracellular space] ⇌ Phosphatidylethanolamine [cytosol]. Phosphatidylethanolamine Transport, no gene assigned. MetaNetX MNXR102505.
- R Total 2 Position [extracellular space] ⇌ R Total 2 Position [cytosol]. Rtotal2 Transport, no gene assigned. MetaNetX MNXR104102.
- R Total 2 Position [bdG] ⇌ R Total 2 Position [cytosol]. Rtotal2 Transport (Gall), no gene assigned.
- Sphingosine 1-phosphate [cytosol] ⇌ Sphingosine 1-phosphate [extracellular space]. Sphingosine-1-Phosphate Transport, no gene assigned. MetaNetX MNXR104490.
- Stearidonic acid [extracellular space] ⇌ Stearidonic acid [cytosol]. Fatty Acid Transport via Diffusion, no gene assigned. MetaNetX MNXR104604.
- Triglyceride [extracellular space] ⇌ Triglyceride [cytosol]. Triacylglycerol Transport, no gene assigned. MetaNetX MNXR104712.
- Triglyceride [bdG] ⇌ Triglyceride [cytosol]. Triacylglycerol Transport (Gall), no gene assigned.
- Taurochenodesoxycholic acid [extracellular space] ⇌ Taurochenodesoxycholic acid [cytosol]. Bile Acid Intracellular Transport, no gene assigned. MetaNetX MNXR104750.
- Eicosapentaenoic acid [extracellular space] ⇌ Eicosapentaenoic acid [cytosol]. Fatty Acid Transport via Diffusion, no gene assigned. MetaNetX MNXR104905.
- Eicosapentaenoic acid [bdG] ⇌ Eicosapentaenoic acid [cytosol]. Fatty Acid Transport via DiffusionIntracellular Transport of Timnodonic Acid (Gall), no gene assigned.
- H2O [extracellular space] + Urea [extracellular space] ⇌ H2O [cytosol] + Urea [cytosol]. "Urea, Water Symport", encoded by SLC5A1. MetaNetX MNXR105156.
- Urea [extracellular space] ⇌ Urea [cytosol]. Urea Transport via Facilitate Diffusion, encoded by SLC5A1. MetaNetX MNXR105156.
- H2O [bpG] + Urea [bpG] ⇌ H2O [cytosol] + Urea [cytosol]. Urea, Water Symport (Gall), encoded by SLC5A1.
- Urea [bdG] ⇌ Urea [cytosol]. Urea, Water SymportUrea Transport via DiffusionUrea Transport via Facilitate Diffusion (Gall), encoded by SLC5A1.
- H2O [bdG] + Urea [bdG] ⇌ H2O [cytosol] + Urea [cytosol]. Urea, Water Symport (Gall), encoded by SLC5A1.
- L-Valine [extracellular space] ⇌ L-Valine [cytosol]. L-Valine Transport via Diffusion (Extracellular to Cytosol), encoded by SLC43A1 or SLC43A2. MetaNetX MNXR105190.
- L-Valine [cytosol] → L-Valine [bdG]. L-Valine Transport via Diffusion (Extracellular to Cytosol) (Gall), encoded by SLC43A1 or SLC43A2.
- Sodium [extracellular space] + Oxoglutaric acid [extracellular space] → Oxoglutaric acid [cytosol] + Sodium [cytosol]. Tcdb:2.A.29.2.4 Tcdb:2.A.29.16.1, encoded by SLC25A19 or SLC25A21. MetaNetX MNXR95660.
- Hydrogen sulfide [cytosol] ⇌ Hydrogen sulfide [extracellular space]. Free Diffusion, no gene assigned. MetaNetX MNXR105404.
- H2O [compartment x] + ATP [compartment x] + Taurocholic acid [compartment x] → Hydrogen Ion [compartment x] + ADP [compartment x] + Phosphate [compartment x] + Taurocholic acid [extracellular space]. Vesicular Transport, no gene assigned. MetaNetX MNXR104744.
- Sodium [extracellular space] + Citric acid [extracellular space] → Sodium [cytosol] + Citric acid [cytosol]. Tcdb:2.A.47.1.9 Tcdb:2.A.29.7.2, encoded by SLC25A1 or SLC13A5.
- Bilirubin [extracellular space] → Bilirubin [cytosol]. Utilized Transport, no gene assigned. MetaNetX MNXR96262.
- (R)-3-Hydroxybutyric acid [cytosol] + Butyric acid [extracellular space] ⇌ (R)-3-Hydroxybutyric acid [extracellular space] + Butyric acid [cytosol]. Major Facilitator (Mfs) Tcdb:2.A.1.13.1, encoded by SLC16A1. MetaNetX MNXR106033.
- Sodium [extracellular space] + Butyric acid [extracellular space] ⇌ Sodium [cytosol] + Butyric acid [cytosol]. Butyrate Transport by Smct1, encoded by SLC5A8.
- Butyric acid [extracellular space] ⇌ Butyric acid [cytosol]. HMR_0155, encoded by SLC27A6 or FABP3 or SLC27A1 or CD36 or SLC27A3 or FABP2 or FABP1 or FABP7 or FABP5 or SLC27A4 or FABP6 or FABP4 or FABP12 or FABP9.
- Acetylcholine [extracellular space] ⇌ Acetylcholine [cytosol]. Major Facilitator (Mfs) Tcdb:2.A.1.19.1, encoded by SLC22A1. MetaNetX MNXR95267.
- Acetylcholine [bpG] ⇌ Acetylcholine [cytosol]. Major Facilitator (Mfs) Tcdb:2.A.1.19.1 (Gall), encoded by SLC22A1.
- L-Asparagine [extracellular space] ⇌ L-Asparagine [cytosol]. Major Facilitator (Mfs) Tcdb:2.A.1.44.1, encoded by SLC43A1. MetaNetX MNXR96069.
- L-Asparagine [cytosol] → L-Asparagine [bdG]. Major Facilitator (Mfs) Tcdb:2.A.1.44.1 (Gall), encoded by SLC43A1.
- L-Kynurenine [extracellular space] ⇌ L-Kynurenine [cytosol]. Transport of L-Kynurenine, encoded by SLC43A1 or SLC43A2.
- L-Kynurenine [cytosol] → L-Kynurenine [bdG]. Transport of L-KynurenineTransport of L-KynurenineTransport of L-Kynurenine (Gall), encoded by SLC43A1 or SLC43A2.
- dCMP [extracellular space] ⇌ dCMP [cytosol]. Transport of dCMP, no gene assigned.
- dCMP [bdG] ⇌ dCMP [cytosol]. Transport of dCMP (Gall), no gene assigned.
- Glycerophosphocholine [extracellular space] ⇌ Glycerophosphocholine [cytosol]. Transport of Glycerophosphocholine, no gene assigned. MetaNetX MNXR2436.
- Uridine diphosphate glucuronic acid [extracellular space] ⇌ Uridine diphosphate glucuronic acid [cytosol]. Transport of UDP-Glucuronate, no gene assigned.
- Nicotinic acid mononucleotide [extracellular space] ⇌ Nicotinic acid mononucleotide [cytosol]. Transport of Nicotinate D-Ribonucleotide, no gene assigned.
- Orotidylic acid [extracellular space] ⇌ Orotidylic acid [cytosol]. Transport of Orotidylic Acid, no gene assigned.
- H2O [extracellular space] + Glycerol [extracellular space] ⇌ H2O [cytosol] + Glycerol [cytosol]. Water And Glycerol Transport by Aqp, encoded by AQP3 or AQP7 or AQP9 or AQP10.
- Sodium [extracellular space] + D-Mannose [extracellular space] ⇌ Sodium [cytosol] + D-Mannose [cytosol]. D-Mannose Transport via Sodium Symport, encoded by SLC5A10 or SLC5A9. MetaNetX MNXR101404.
- D-Mannose [bpG] ⇌ D-Mannose [cytosol]. Mannose Transport (Uniport) (Gall), encoded by SLC2A1 or SLC2A3 or SLC2A2.
- Sodium [bpG] + D-Mannose [bpG] ⇌ Sodium [cytosol] + D-Mannose [cytosol]. D-Mannose Transport via Sodium Symport (Gall), encoded by SLC5A10 or SLC5A9.
- Vitamin A [extracellular space] → Vitamin A [cytosol]. Retinol Trasnport by Stra6, encoded by (RBP4 and STRA6 and RBP1) or (RBP4 and STRA6 and RBP2). MetaNetX MNXR104012.
- Folic acid [extracellular space] → Folic acid [cytosol]. Folate Transport by Folate Receptors, encoded by FOLR1 or FOLR2 or FOLR3. MetaNetX MNXR105408.
- NADH + CO2 + Ammonia + "5,10-Methylene-THF" → NAD + Glycine + Tetrahydrofolic acid in the mitochondrion. Glycine Synthase (Ec 2.1.2.10), encoded by AMT.
- Glycerol 2-Phosphate ⇌ Glycerol 3-phosphate in the cytosol. Formation of Glycerol-3-Phosphate, no gene assigned.
- Sodium [cytosol] + Dihydrouracil [cytosol] ⇌ Sodium [extracellular space] + Dihydrouracil [extracellular space]. "Transport of 5, 6-Dihydrouracil, Sodium Symport ", no gene assigned.
- 7-Dehydrocholesterol [cytosol] ⇌ 7-Dehydrocholesterol [extracellular space]. "Transport of Cholesta-5, 7-Dien-3Beta-Ol, Diffusion", no gene assigned.
- Homogentisic acid [cytosol] ⇌ Homogentisic acid [extracellular space]. Transport of Homogentisate, no gene assigned.
- Mevalonic acid [cytosol] ⇌ Mevalonic acid [extracellular space]. Transport of (R)-Mevalonate, no gene assigned.
- 3 Sodium [cytosol] + N-Acetyl-L-aspartic acid [cytosol] ⇌ 3 Sodium [extracellular space] + N-Acetyl-L-aspartic acid [extracellular space]. Transport of N-Acetyl-L-Aspartate, no gene assigned.
- Trehalose [extracellular space] ⇌ Trehalose [cytosol]. "Transport of Trehalose, Reversible", no gene assigned.
- L-Palmitoylcarnitine [extracellular space] ⇌ L-Palmitoylcarnitine [cytosol]. Transport of L-Palmitoylcarnitine, no gene assigned.
- L-Palmitoylcarnitine [bdG] ⇌ L-Palmitoylcarnitine [cytosol]. Transport of L-Palmitoylcarnitine (Gall), no gene assigned.
- L-Homocystine [cytosol] ⇌ L-Homocystine [extracellular space]. Transport of Homocystine, no gene assigned.
- Epinephrine [extracellular space] ⇌ Epinephrine [cytosol]. "Adrenaline (Epinephrine) Transport, Uniport", no gene assigned. MetaNetX MNXR95489.
- L-Arginine [extracellular space] ⇌ L-Arginine [cytosol]. L-Arginine Transport via Diffusion, encoded by SLC7A1 or SLC7A2 or SLC7A3.
- L-Arginine [cytosol] → L-Arginine [bdG]. L-Arginine Transport via Diffusion (Gall), encoded by SLC7A1 or SLC7A2 or SLC7A3.
- F1Alpha [extracellular space] ⇌ F1Alpha [compartment l]. "Transport of F1Alpha, Lysosomal", no gene assigned.
- Sodium [cytosol] + 7a-Hydroxy-cholestene-3-one [cytosol] ⇌ Sodium [extracellular space] + 7a-Hydroxy-cholestene-3-one [extracellular space]. "Transport of 7Alpha-Hydroxycholest-4-En-3-One, Sodium Symport", no gene assigned.
- Sodium [cytosol] + 7-Ketolithocholate [cytosol] ⇌ Sodium [extracellular space] + 7-Ketolithocholate [extracellular space]. "Transport of 7-Ketolithocholate, Sodium Symport", encoded by SLC10A1.
- CO2 [extracellular space] ⇌ CO2 [cytosol]. CO2 Transporter via Diffusion, no gene assigned. MetaNetX MNXR96810.
- Oxygen [extracellular space] ⇌ Oxygen [cytosol]. O2 Transport (Diffusion), no gene assigned. MetaNetX MNXR102090.
- Pyridoxine [extracellular space] ⇌ Pyridoxine [cytosol]. Transport of Pyridoxine via Diffusion, no gene assigned. MetaNetX MNXR103364.
- Methylamine [cytosol] ⇌ Methylamine [extracellular space]. Facilitated Diffusion via Aquaporin into Extracellular Space, encoded by AQP8.
- "3,4-Dihydroxymandelic acid" [cytosol] ⇌ "3,4-Dihydroxymandelic acid" [extracellular space]. "3, 4-Dihydroxymandelate Transport, Cytosol", encoded by SLC22A8 or SLC22A6.
- Porphobilinogen [cytosol] ⇌ Porphobilinogen [extracellular space]. Assumed Passive Diffusion into Extracellular Space, no gene assigned.
- Gluconic acid [cytosol] ⇌ Gluconic acid [extracellular space]. Assumed Passive Diffusion into Extracellular Space, no gene assigned.
- H2O [cytosol] + ATP [cytosol] + 5-S-Glutathionyl-L-Dopa [cytosol] → Hydrogen Ion [cytosol] + ADP [cytosol] + Phosphate [cytosol] + 5-S-Glutathionyl-L-Dopa [extracellular space]. Transport of 5-S-Glutathionyl-L-Dopa, encoded by RALBP1 or ABCC1.
- 5-S-Cysteinyldopa [cytosol] ⇌ 5-S-Cysteinyldopa [extracellular space]. Transport of 5-S-Cysteinyldopa, no gene assigned.
- Ganglioside GA1 (d18:1/12:0) [extracellular space] → Ganglioside GA1 (d18:1/12:0) [compartment l]. Ganglioside Ga1 (Asialo Gm1) Endocytosis, no gene assigned.
- Ganglioside Gm1 [extracellular space] → Ganglioside Gm1 [compartment l]. Ganglioside Gm1 Endocytosis, no gene assigned.
- D-Glucosyl-N-Acylsphingosine [cytosol] ⇌ D-Glucosyl-N-Acylsphingosine [extracellular space]. HMR_0770 (EC 2.4.99.9), encoded by GLTP.
- H2O [Golgi apparatus] + ATP [Golgi apparatus] + D-Glucosyl-N-Acylsphingosine [extracellular space] → Hydrogen Ion [Golgi apparatus] + D-Glucosyl-N-Acylsphingosine [Golgi apparatus] + Phosphate [Golgi apparatus] + ADP [Golgi apparatus]. Endocytosis of Glucosylceramide, no gene assigned.
- Sodium [cytosol] + Sulfite [cytosol] ⇌ Sodium [extracellular space] + Sulfite [extracellular space]. HMR_3951 (EC 3.1.1.13), no gene assigned.
- 2 Sodium [extracellular space] + D-Galactose [extracellular space] → 2 Sodium [cytosol] + D-Galactose [cytosol]. HMR_8877, encoded by SLC5A1.
- Sodium [bdG] + D-Galactose [bdG] ⇌ Sodium [cytosol] + D-Galactose [cytosol]. Galactose Transport via Sodium Symport (Gall), encoded by SLC5A2 or SLC5A9 or SLC5A10.
- H2O [cytosol] + ATP [cytosol] + 12(S)-HPETE [cytosol] → Hydrogen Ion [cytosol] + ADP [cytosol] + Phosphate [cytosol] + 12(S)-HPETE [bdG]. Transport of 12-Hydroperoxyeicosa-5, 8, 10, 14-Tetraenoate, by FATP (Gall), no gene assigned.
- 2-Methyl-3-Hydroxy-Valerate [cytosol] → 2-Methyl-3-Hydroxy-Valerate [bdG]. Transport of 2-Methyl-3-Hydroxy-Valerate (Gall), no gene assigned.
- Vanillylmandelic acid [cytosol] → Vanillylmandelic acid [bdG]. Transport 3-Methoxy-4-Hydroxymandelate, Extracellular (Gall), no gene assigned.
- 2 Sodium [bdG] + Adenosine [bdG] → 2 Sodium [cytosol] + Adenosine [cytosol]. Adenosine Transport (1:2 Na/Adn Symport) (Gall), encoded by SLC28A3.
- Arachidic acid [bdG] ⇌ Arachidic acid [cytosol]. Fatty Acid Transport via Diffusion (Gall), no gene assigned.
- 5-S-Cysteinyldopa [cytosol] ⇌ 5-S-Cysteinyldopa [bdG]. Transport of 5-S-Cysteinyldopa (Gall), no gene assigned.
- H2O [cytosol] + ATP [cytosol] + Dihydroandrosterone [cytosol] → Hydrogen Ion [cytosol] + ADP [cytosol] + Phosphate [cytosol] + Dihydroandrosterone [bdG]. Transport of 5Alpha-Androstane-3Alpha, 17Beta-Diol, Extracellular (Gall), encoded by ABCB1.
- H2O [cytosol] + ATP [cytosol] + 5-S-Glutathionyl-L-Dopa [cytosol] → Hydrogen Ion [cytosol] + ADP [cytosol] + Phosphate [cytosol] + 5-S-Glutathionyl-L-Dopa [bdG]. Transport of 5-S-Glutathionyl-L-Dopa (Gall), encoded by RALBP1 or ABCC1.
- CO2 [bdG] ⇌ CO2 [cytosol]. CO2 Endoplasmic Reticular Transport via DiffusionCO2 Golgi TransportCO2 Transport (Diffusion), MitochondrialCO2 Peroxisomal TransportCO2 Transporter via Diffusion (Gall), no gene assigned.
- Sodium [cytosol] + "3a,7a-Dihydroxycoprostanic acid" [cytosol] ⇌ Sodium [bdG] + "3a,7a-Dihydroxycoprostanic acid" [bdG]. Lipid, Flip-Flop Intracellular TransportTransport of 3Alpha, 7Alpha-Dihydroxy-5Beta-Cholestanate, Sodium Symport (Gall), no gene assigned.
- "Phosphorylase-Limit Dextrin (Glycogenin-1,6{4[1,4-Glc], 4[1,4-Glc]})" [cytosol] ⇌ "Phosphorylase-Limit Dextrin (Glycogenin-1,6{4[1,4-Glc], 4[1,4-Glc]})" [bdG]. Transport of Phosphorylase-Limit Dextrin (Gall), no gene assigned.
- Estradiol [bdG] ⇌ Estradiol [cytosol]. Transport of EstradiolTransport of Estradiol, Endoplasmatic Reticulum (Gall), no gene assigned.
- H2O [cytosol] + ATP [cytosol] + Estriol [cytosol] → Hydrogen Ion [cytosol] + ADP [cytosol] + Phosphate [cytosol] + Estriol [bdG]. Transport of Estriol (Gall), no gene assigned.
- H2O [cytosol] + ATP [cytosol] + Estrone sulfate [bdG] → Hydrogen Ion [cytosol] + ADP [cytosol] + Phosphate [cytosol] + Estrone sulfate [cytosol]. Estrone-Sulphate Transport by ABCa8 (Gall), encoded by ABCA8.
- Estrone sulfate [bdG] ⇌ Estrone sulfate [cytosol]. Organic Anion Transporter 5 Utilized Transport (Gall), encoded by SLC22A10.
- "Fructose 1,6-bisphosphate" [cytosol] ⇌ "Fructose 1,6-bisphosphate" [bdG]. Transport to Extracellular Space (Gall), no gene assigned.
- H2O [cytosol] + ATP [cytosol] + 2 Sodium [bdG] + D-Galactose [bdG] → Hydrogen Ion [cytosol] + ADP [cytosol] + Phosphate [cytosol] + 2 Sodium [cytosol] + D-Galactose [cytosol]. Transport of D-Galactose from Extracellular Space to Cytosol of Mucosal Cells in Small Intestine (Gall), encoded by SLC5A1.
- Gluconic acid [cytosol] ⇌ Gluconic acid [bdG]. Assumed Passive Diffusion into Extracellular Space (Gall), no gene assigned.
- Sodium [bdG] + Glyceraldehyde [bdG] ⇌ Sodium [cytosol] + Glyceraldehyde [cytosol]. Transport of Glyceraldehyde (Gall), no gene assigned.
- H2O [bdG] ⇌ H2O [cytosol]. H2O Endoplasmic Reticulum TransportH2O Transport, Golgi ApparatusH2O Transport, LysosomalH2O Transport, MitochondrialH2O Transport, NuclearH2O Transport, PeroxisomalH2O Transport via Diffusion (Gall), no gene assigned.
- Propionylcarnitine [cytosol] ⇌ Propionylcarnitine [bdG]. Transport of O-Propanoylcarnitine, Sodium Symport (Gall), no gene assigned.
- Dolichol-20 [cytosol] → Dolichol-20 [bdG]. HMR_9720 (Gall), no gene assigned.
- Inosinic acid [bdG] ⇌ Inosinic acid [cytosol]. Transport of IMP (Gall), no gene assigned.
- Lanosterin [cytosol] → Lanosterin [bdG]. Transport of Lanosterol (Gall), no gene assigned.
- ATP [cytosol] + CoA [cytosol] + Linoleic acid [bdG] → AMP [cytosol] + Pyrophosphate [cytosol] + Linoleoyl-CoA [cytosol]. Uptake of Linoleic Acid (Gall), encoded by SLC27A4.
- Nitric oxide [bdG] ⇌ Nitric oxide [cytosol]. Transport of Nitric Oxide (Diffusion) (Gall), no gene assigned.
- Sodium [cytosol] + Propionylcarnitine [cytosol] → Sodium [bdG] + Propionylcarnitine [bdG]. Transport of O-Propanoylcarnitine (Gall), encoded by SLC22A5.
- Phosphatidylglycerol [bdG] ⇌ Phosphatidylglycerol [cytosol]. Phosphatidylglycerol TransportTransport of Phosphatidylglycerol, Endoplasmatic Reticulum (Gall), no gene assigned.
- Phosphatidylglycerol [extracellular space] ⇌ Phosphatidylglycerol [cytosol]. Phosphatidylglycerol Transport, no gene assigned. MetaNetX MNXR102544.
- H2O [cytosol] + ATP [cytosol] + Phosphatidylglycerol [cytosol] → Hydrogen Ion [cytosol] + ADP [cytosol] + Phosphate [cytosol] + Phosphatidylglycerol [extracellular space]. Phosphatidylglycerol Transport by ABCa3, encoded by ABCA3.
- 1.5 Sodium [bdG] + Phosphate [bdG] ⇌ Phosphate [cytosol] + 1.5 Sodium [cytosol]. Phosphate Transport In/Out via Na+ Symporter (Gall), encoded by SLC20A1 or SLC20A2.
- Phosphatidylserine [bdG] ⇌ Phosphatidylserine [cytosol]. Transport of Phosphatidylserine (Gall), no gene assigned.
- Phosphatidylserine [extracellular space] ⇌ Phosphatidylserine [cytosol]. Transport of Phosphatidylserine, no gene assigned. MetaNetX MNXR103316.
- H2O [cytosol] + ATP [cytosol] + "3a,7a,12a-Trihydroxy-5b-cholestanoic acid" [cytosol] → Hydrogen Ion [cytosol] + ADP [cytosol] + Phosphate [cytosol] + "3a,7a,12a-Trihydroxy-5b-cholestanoic acid" [bdG]. Transport of 3Alpha, 7Alpha, 12Alpha-Trihydroxy-5Beta-Cholestanoate, Active Transport (Gall), encoded by ABCB11 or ABCC3 or ABCC11.
- Sodium [cytosol] + "3a,7a,12a-Trihydroxy-5b-cholestanoic acid" [cytosol] ⇌ Sodium [bdG] + "3a,7a,12a-Trihydroxy-5b-cholestanoic acid" [bdG]. Lipid, Flip-Flop Intracellular TransportTransport of 3Alpha, 7Alpha, 12Alpha-Trihydroxy-5Beta-Cholestanoate, Sodium Symport (Gall), no gene assigned.
- H2O [cytosol] + ATP [cytosol] + "7Z,10Z-Hexadecadienoic Acid" [cytosol] → Hydrogen Ion [cytosol] + ADP [cytosol] + Phosphate [cytosol] + "7Z,10Z-Hexadecadienoic Acid" [bdG]. Transport of 7Z, 10Z-Hexadecadienoic Acid into Extracellular Space (Gall), no gene assigned.
- "(24S)-7Alpha,24-Dihydroxycholesterol" [cytosol] ⇌ "(24S)-7Alpha,24-Dihydroxycholesterol" [bdG]. 24 Trihydroxy Cholesterol Transport (Gall), no gene assigned.
- "7-a,27-Dihydroxycholesterol" [cytosol] ⇌ "7-a,27-Dihydroxycholesterol" [bdG]. 27 Trihydroxy Cholesterol Transport (Gall), no gene assigned.
- Phenylacetic acid [cytosol] ⇌ Phenylacetic acid [bdG]. Transport of Phenylacetate by Diffusion (Gall), no gene assigned.
- ATP [cytosol] ⇌ ATP [bdG]. ATP Exporter (ATP-E) Tcdb:9.A.6.1.1 (Gall), no gene assigned.
- Phosphate [cytosol] → Phosphate [bdG]. Facilitated Diffusion (Gall), no gene assigned.
- 2 Sodium [bdG] + Chenodeoxycholic acid glycine conjugate [bdG] → 2 Sodium [cytosol] + Chenodeoxycholic acid glycine conjugate [cytosol]. Glycoside-Pentoside-Hexuronide (Gph):Cation Symporter Tcdb:2.A.28.1.1 (Gall), encoded by SLC10A1.
- Chenodeoxycholic acid glycine conjugate [extracellular space] ⇌ Chenodeoxycholic acid glycine conjugate [cytosol]. Bile Acid Intracellular Transport, no gene assigned. MetaNetX MNXR97264.
- 2 Sodium [bdG] + Tauroursodeoxycholate [bdG] → 2 Sodium [cytosol] + Tauroursodeoxycholate [cytosol]. Glycoside-Pentoside-Hexuronide (Gph):Cation Symporter Tcdb:2.A.28.1.1 (Gall), encoded by SLC10A1.
- 2 Sodium [bdG] + Glycoursodeoxycholic acid [bdG] → 2 Sodium [cytosol] + Glycoursodeoxycholic acid [cytosol]. Glycoside-Pentoside-Hexuronide (Gph):Cation Symporter Tcdb:2.A.28.1.1 (Gall), encoded by SLC10A1.
- 2 Sodium [bdG] + Sulfochenodeoxycholate [bdG] → 2 Sodium [cytosol] + Sulfochenodeoxycholate [cytosol]. Glycoside-Pentoside-Hexuronide (Gph):Cation Symporter Tcdb:2.A.28.1.1 (Gall), encoded by SLC10A1.
- 4-Acetamidobutanoic acid [bpG] ⇌ 4-Acetamidobutanoic acid [cytosol]. Diffusion of 4-Acetamidobutanoate (Gall), no gene assigned.
- Sodium [cytosol] + Dihydrothymine [cytosol] ⇌ Sodium [bpG] + Dihydrothymine [bpG]. Transport of 5, 6-Dihydrothymine, Sodium SymportTransport of 5, 6-Dihydrothymine, Diffusion (Gall), no gene assigned.
- "3',8'-LD1" [bpG] ⇌ "3',8'-LD1" [cytosol]. Blood Group Intracellular Transport (Gall), no gene assigned.
- D-Alanine [cytosol] → D-Alanine [bpG]. Secretion of D-Alanine (bdG), no gene assigned.
- Carbon monoxide [cytosol] ⇌ Carbon monoxide [bpG]. Transporter of Carbon Monoxide via Diffusion (Gall), no gene assigned.
- Chondroitin Sulfate A (GalNac4S-Glca) Proteoglycan [Golgi apparatus] → Chondroitin Sulfate A (GalNac4S-Glca) Proteoglycan [bpG]. Chondroitin Sulfate A Transport, Golgi to ExtracellularChondroitin Sulfate A Transport, Extracellular to Lysosome (Gall), no gene assigned.
- Chondroitin Sulfate C (GalNac6S-Glca) Proteoglycan [Golgi apparatus] → Chondroitin Sulfate C (GalNac6S-Glca) Proteoglycan [bpG]. Chondroitin Sulfate C Transport, Golgi to ExtracellularChondroitin Sulfate C Transport, Extracellular to Lysosome (Gall), no gene assigned.
- Dehydroascorbic acid [bpG] ⇌ Dehydroascorbic acid [cytosol]. Dehydroascorbate Transport (Uniport) (Gall), encoded by SLC2A3 or SLC2A1 or SLC2A4.
- Dehydroascorbic acid [bdG] ⇌ Dehydroascorbic acid [cytosol]. Dehydroascorbate Transport (Uniport) (Gall), encoded by SLC2A3 or SLC2A1 or SLC2A4.
- Dihydroxyacetone phosphate [bpG] ⇌ Dihydroxyacetone phosphate [cytosol]. Transport of Dihydroxyacetone Phosphate (Gall), no gene assigned.
- Formiminoglutamic acid [cytosol] ⇌ Formiminoglutamic acid [bpG]. Transport of N-Formimidoyl-L-Glutamate (Gall), no gene assigned.
- Sodium [bpG] + D-Fructose [bpG] ⇌ Sodium [cytosol] + D-Fructose [cytosol]. D-Fructose Transport via Sodium Symport (Gall), encoded by SLC5A10 or SLC5A9.
- "Iv3-A-Neu5Ac,Iii4-A-Fuc-Lc4Cer" [bpG] ⇌ "Iv3-A-Neu5Ac,Iii4-A-Fuc-Lc4Cer" [cytosol]. Blood Group Intracellular Transport (Gall), no gene assigned.
- (Gal)3 (Glc)1 (GlcNac)1 (LFuc)2 (Cer)1 [bpG] ⇌ (Gal)3 (Glc)1 (GlcNac)1 (LFuc)2 (Cer)1 [cytosol]. Blood Group Intracellular Transport (Gall), no gene assigned.
- (Gal)6 (Glc)1 (GlcNac)3 (LFuc)2 (Cer)1 [bpG] ⇌ (Gal)6 (Glc)1 (GlcNac)3 (LFuc)2 (Cer)1 [cytosol]. Blood Group Intracellular Transport (Gall), no gene assigned.
- Tetrahexosylceramide (d18:1/12:0) [cytosol] ⇌ Tetrahexosylceramide (d18:1/12:0) [bpG]. Globoside Transport (Gall), no gene assigned.
- D-Glucuronic acid [bpG] ⇌ D-Glucuronic acid [cytosol]. Transport of D-Glucuronate (Gall), no gene assigned.
- Gq1Balpha [cytosol] ⇌ Gq1Balpha [bpG]. Transport of Gq1Balpha (Gall), no gene assigned.
- Hydrogen peroxide [bpG] ⇌ Hydrogen peroxide [cytosol]. Hydrogen Peroxide Transport via DiffusionHydrogen Peroxide Lysosomal Transport via DiffusionHydrogen Peroxide Mitochondrial TransportHydrogen Peroxide Nuclear TransportHydrogen Peroxide Peroxisomal Transport via Diffusion (Gall), no gene assigned.
- D-Glucosyl-N-Acylsphingosine [cytosol] ⇌ D-Glucosyl-N-Acylsphingosine [bpG]. HMR_0770 (Gall), encoded by GLTP.
- Heparan Sulfate Proteoglycan [Golgi apparatus] → Heparan Sulfate Proteoglycan [bpG]. Heparan Sulfate Transport, Golgi to ExtracellularHeparan Sulfate Transport, Extracellular to Lysosome (Gall), no gene assigned.
- Hypoxanthine [bpG] ⇌ Hypoxanthine [cytosol]. Hypoxanthine Transport (Gall), encoded by SLC29A2.
- Iduronic acid [bpG] ⇌ Iduronic acid [cytosol]. Transport of L-Iduronate (Gall), no gene assigned.
- Keratan Sulfate Ii (Core 2-Linked) [Golgi apparatus] → Keratan Sulfate Ii (Core 2-Linked) [bpG]. Keratan Sulfate Ii (Core2) Transport, Golgi to ExtracellularKeratan Sulfate Ii (Core 2) Transport, Extracellular to Lysosome (Gall), no gene assigned.
- Leukotriene B4 [bpG] ⇌ Leukotriene B4 [cytosol]. Transport of Leukotriene B4Transport of Leukotriene B4, Endoplasmatic Reticulum (Gall), encoded by SLC22A10.
- Leukotriene E4 [bpG] ⇌ Leukotriene E4 [cytosol]. Transport of Leukotriene E4 (Gall), encoded by SLC22A10.
- 1-Acyl-Sn-Glycero-3-Phosphocholine [bpG] ⇌ 1-Acyl-Sn-Glycero-3-Phosphocholine [cytosol]. Lysophosphatidylcholine Transport (Gall), no gene assigned.
- L-Malic acid [bpG] ⇌ L-Malic acid [cytosol]. Transport of L-Malate (Gall), no gene assigned.
- Superoxide [cytosol] ⇌ Superoxide [bpG]. Transport of peroxide Anion via Diffusion, ExtracellularTransport of peroxide Anion via Diffusion, MitochondrialTransport of peroxide Anion via Diffusion, NuclearTransport of peroxide Anion via Diffusion, Peroxisomal (Gall), no gene assigned.
- Phosphatidylcholine [cytosol] → Phosphatidylcholine [bpG]. Transport of Phosphatidylcholine (Gall), no gene assigned.
- H2O [cytosol] + ATP [cytosol] + 1-Pentadecanoylglycerophosphoethanolamine (C15:0 Pe) [cytosol] → Hydrogen Ion [cytosol] + ADP [cytosol] + Phosphate [cytosol] + 1-Pentadecanoylglycerophosphoethanolamine (C15:0 Pe) [bpG]. Transport of 1-Pentadecanoylglycerophosphoethanolamine (C15:0 Pe) (Gall), encoded by ATP11A or ATP11C.
- 3 Sodium [bpG] + Phosphate [bpG] ⇌ Phosphate [cytosol] + 3 Sodium [cytosol]. Phosphate Transport In/Out via Three Na+ Symporter (Gall), encoded by SLC17A4 or SLC17A3 or SLC17A2 or SLC17A1 or SLC34A1 or SLC34A2.
- L-Prolinylglycine [cytosol] ⇌ L-Prolinylglycine [bpG]. Transport of Prolylglycine (Gall), no gene assigned.
- QH2 [cytosol] ⇌ QH2 [bpG]. Transport of Ubiquinol into Lymph (Gall), no gene assigned.
- ATP [cytosol] + CoA [cytosol] + R Total 2 Position [bpG] → AMP [cytosol] + Pyrophosphate [cytosol] + R Total 2 Coenzyme A [cytosol]. Uptake of Rtotal2 (Gall), encoded by SLC27A4.
- ATP [cytosol] + CoA [cytosol] + R Total [bpG] → AMP [cytosol] + Pyrophosphate [cytosol] + R Total Coenzyme A [cytosol]. Uptake of Rtotal (Gall), encoded by SLC27A4.
- Sphingosine [cytosol] ⇌ Sphingosine [bpG]. Passive Diffusion into Extracellular Space (Gall), no gene assigned.
- Sphinganine [bpG] ⇌ Sphinganine [cytosol]. Passive Diffusion into Extracellular Space (Gall), no gene assigned.
- Tetrahydrobiopterin [cytosol] ⇌ Tetrahydrobiopterin [bpG]. Transport of 5,6,7,8-Tetrahydrobiopterin (Gall), no gene assigned.
- Xanthine [bpG] ⇌ Xanthine [cytosol]. Transport of Xanthine (Gall), no gene assigned.
- Cholesterol Ester [bpG] ⇌ Cholesterol Ester [cytosol]. Cholesterol Ester Transporter (Gall), no gene assigned.
- D-Xylose [bpG] ⇌ D-Xylose [cytosol]. Xylose Efflux from LysosomeD-Xylose Reversible Transport (Gall), no gene assigned.
- 2 Sodium [extracellular space] + gamma-Aminobutyric acid [extracellular space] ⇌ 2 Sodium [cytosol] + gamma-Aminobutyric acid [cytosol]. 4-Aminobutyrate Reversible Transport in via Sodium Symport (1:2), encoded by SLC6A1 or SLC6A11 or SLC6A13 or SLC6A12.
- H2O [cytosol] + ATP [cytosol] + gamma-Aminobutyric acid [cytosol] → Hydrogen Ion [cytosol] + ADP [cytosol] + Phosphate [cytosol] + gamma-Aminobutyric acid [luP]. GABA Secretion via Secretory Vesicle (ATP Driven) (Pancreas), encoded by SLC32A1.
- Hydrogen Ion [cytosol] + 2 Sodium [extracellular space] + L-Alanine [extracellular space] ⇌ Hydrogen Ion [extracellular space] + 2 Sodium [cytosol] + L-Alanine [cytosol]. "Alanine Transport (Na, H Coupled)", encoded by SLC38A5 or SLC38A3. MetaNetX MNXR95705.
- L-Alanine [extracellular space] + L-Glutamine [cytosol] ⇌ L-Alanine [cytosol] + L-Glutamine [extracellular space]. L-Alanine/Glutamine Reversible Antiport, encoded by SLC3A2 and SLC7A10. MetaNetX MNXR95689.
- L-Alanine [extracellular space] + Glycine [cytosol] ⇌ L-Alanine [cytosol] + Glycine [extracellular space]. L-Alanine/Glycine Reversible Antiport, encoded by SLC7A10 and SLC3A2. MetaNetX MNXR95691.
- Sodium [extracellular space] + L-Alanine [cytosol] + L-Cysteine [extracellular space] → Sodium [cytosol] + L-Alanine [extracellular space] + L-Cysteine [cytosol]. L-Alanine/L-Cysteine Na-Dependent Exchange (Cys-L In), encoded by SLC1A4 or SLC1A5. MetaNetX MNXR96987.
- Sodium [extracellular space] + L-Alanine [extracellular space] + L-Cysteine [cytosol] → Sodium [cytosol] + L-Alanine [cytosol] + L-Cysteine [extracellular space]. L-Alanine/L-Cysteine Na-Dependent Exchange (Ala-L In), encoded by SLC1A4 or SLC1A5. MetaNetX MNXR95683.
- Sodium [extracellular space] + L-Alanine [cytosol] + L-Serine [extracellular space] → Sodium [cytosol] + L-Alanine [extracellular space] + L-Serine [cytosol]. L-Alanine/L-Serine Na-Dependent Exchange (Ser-L In), encoded by SLC1A4 or SLC1A5. MetaNetX MNXR104330.
- Sodium [extracellular space] + L-Alanine [extracellular space] + L-Serine [cytosol] → Sodium [cytosol] + L-Alanine [cytosol] + L-Serine [extracellular space]. L-Alanine/L-Serine Na-Dependent Exchange (Ala-L In), encoded by SLC1A4 or SLC1A5. MetaNetX MNXR95694.
- Sodium [extracellular space] + L-Alanine [cytosol] + L-Threonine [extracellular space] → Sodium [cytosol] + L-Alanine [extracellular space] + L-Threonine [cytosol]. L-Alanine/L-Threonine Na-Dependent Exchange (Thr-L In), encoded by SLC1A4 or SLC1A5. MetaNetX MNXR104835.
- Sodium [extracellular space] + L-Alanine [extracellular space] → Sodium [cytosol] + L-Alanine [cytosol]. Alanine-Sodium Symporter, encoded by SLC38A2 or SLC7A2 or SLC6A14 or SLC7A1 or SLC38A1 or SLC38A4 or SLC7A3 or (SLC6A19 and CLTRN) or (SLC6A19 and ACE2). MetaNetX MNXR95692.
- L-Alanine [cytosol] + Sodium [luP] + Glycine [luP] → Sodium [cytosol] + Glycine [cytosol] + L-Alanine [luP]. Y+Lat2 Utilized Transport (Pancreas), encoded by SLC7A6.
- D-Alanine [extracellular space] + Glycine [cytosol] ⇌ D-Alanine [cytosol] + Glycine [extracellular space]. D-Alanine/Glycine Reversible Antiport, encoded by SLC7A10 and SLC3A2. MetaNetX MNXR95686.
- D-Alanine [extracellular space] + L-Glutamine [cytosol] ⇌ D-Alanine [cytosol] + L-Glutamine [extracellular space]. L-Alanine/Glutamine Reversible Antiport, encoded by SLC7A10 and SLC3A2. MetaNetX MNXR95685.
- Hydrogen Ion [luP] + D-Alanine [luP] ⇌ Hydrogen Ion [cytosol] + D-Alanine [cytosol]. D-Alanine Transport via Proton Symport (Pancreas), encoded by SLC36A1.
- Hydrogen Ion [cytosol] + Biotin [extracellular space] → Hydrogen Ion [extracellular space] + Biotin [cytosol]. Biotin Uptake (Antiport), encoded by SLC19A3. MetaNetX MNXR96337.